AGORA2 Salmonella enterica subsp enterica serovar Enteritidis str 485549 17: Aminosugar metabolism
Organism: Salmonella enterica subsp enterica serovar Enteritidis str 485549 17
16 reactions and 16 genes.

- N-acetyl-D-glucosamine + ATP => N-acetyl-D-glucosamine 6-phosphate(2-) + ADP + H+ in the cytosol. N-Acetylglucosamine Kinase (EC 2.7.1.59), no gene assigned. Rhea 17420; KEGG R01201; MetaNetX MNXR95249.
- N-acetyl-D-glucosamine 6-phosphate(2-) + H2O => Acetate + D-Glucosamine 6-phosphate in the cytosol. N-Acetylglucosamine-6-Phosphate Deacetylase (EC 3.5.1.25), encoded by SEEE4917_RS39325. Rhea 22939; KEGG R02059; MetaNetX MNXR95528.
- D-Glucosamine 6-phosphate + H2O => D-Fructose 6-phosphate + Ammonium in the cytosol. Glucosamine-6-Phosphate Deaminase (EC 3.5.99.6), encoded by SEEE4917_RS39330. Rhea 12175; KEGG R00765; MetaNetX MNXR99905.
- D-Fructose 6-phosphate + L-glutamine => D-Glucosamine 6-phosphate + L-glutamate in the cytosol. Glutamine-Fructose-6-Phosphate Transaminase (EC 2.6.1.16), encoded by 910413.3.216.peg or 910413.3.62.peg. MetaNetX MNXR100107.
- N-acetyl-D-mannosamine 6-phosphate(2-) <=> N-acetyl-D-glucosamine 6-phosphate(2-) in the cytosol. N-acetylmannosamine 6-phosphate epimerase (EC 5.1.3.9), encoded by SEEE4917_RS26845 or SEEE4917_RS41750. MetaNetX MNXR81674.
- N-acetylneuraminate => N-acetyl-D-mannosamine + Pyruvate in the cytosol. N-Acetylneuraminate lyase (EC 4.1.3.3), encoded by SEEE4917_RS26855. Rhea 23299; KEGG R01811; MetaNetX MNXR95296.
- N-acetyl-D-mannosamine + ATP => N-acetyl-D-mannosamine 6-phosphate(2-) + ADP + H+ in the cytosol. N-Acetyl-D-Mannosamine Kinase (EC 2.7.1.60), encoded by SEEE4917_RS26840. Rhea 25256; KEGG R02705; MetaNetX MNXR95805.
- H2O + UDP-N-acetyl-alpha-D-glucosamine(2-) <=> N-acetyl-D-mannosamine + H+ + UDP in the cytosol. UDP-N-acetyl-D-glucosamine 2-epimerase (Hydrolysis) (EC 3.2.1.183, 5.1.3.14, 5.1.3.7), encoded by SEEE4917_RS37155. KEGG R00414; MetaNetX MNXR105025.
- CDPglucose => CDP-4-dehydro-6-deoxy-D-glucose + H2O in the cytosol. CDPglucose 4,6-hydro-lyase (EC 4.2.1.45), encoded by SEEE4917_RS38595. MetaNetX MNXR15051.
- ATP + D-Glucosamine => ADP + D-Glucosamine 6-phosphate + H+ in the cytosol. Hexokinase (D-Glucosamine:ATP) (EC 2.7.1.1, 2.7.1.8), no gene assigned. Rhea 10951; KEGG R01961; MetaNetX MNXR100613.
- N-Acetyl-D-glucosamine 1-phosphate + H+ + UTP => Diphosphate + UDP-N-acetyl-alpha-D-glucosamine(2-) in the cytosol. UDP-N-Acetylglucosamine Diphosphorylase (EC 2.7.7.23), encoded by 910413.3.215_5_4.peg. MetaNetX MNXR105033.
- UDP-N-acetyl-alpha-D-glucosamine(2-) <=> UDP-N-acetyl-D-mannosamine in the cytosol. UDP-N-acetylglucosamine 2-epimerase (EC 5.1.3.14), encoded by SEEE4917_RS37155. MetaNetX MNXR55976.
- H2O + 2 NAD+ + UDP-N-acetyl-D-mannosamine => 3 H+ + 2 NADH + UDP-N-acetyl-D-mannosaminouronate in the cytosol. UDP-N-acetyl-D-mannosamine oxidoreductase (EC 1.1.1.336), encoded by SEEE4917_RS37160. MetaNetX MNXR55975.
- UDP-N-acetyl-alpha-D-glucosamine(2-) <=> UDP-N-acetyl-D-galactosamine(2-) in the cytosol. UDP-N-Acetylglucosamine 4-Epimerase (EC 5.1.3.7), encoded by SEEE4917_RS39670 or (SEEE4917_RS39670 or SEEE4917_RS38585). MetaNetX MNXR55978.
- (R)-3-Hydroxytetradecanoyl-[acyl-carrier protein] + UDP-N-acetyl-alpha-D-glucosamine(2-) <=> acyl carrier protein + UDP-3-O-(3-hydroxytetradecanoyl)-N-acetylglucosamine in the cytosol. UDP-N-acetylglucosamine acyltransferase (EC 2.3.1.129), encoded by SEEE4917_RS37860. MetaNetX MNXR38095.
- Phosphoenolpyruvate + UDP-N-acetyl-alpha-D-glucosamine(2-) <=> phosphate + UDP-N-acetyl-3-O-(1-carboxyvinyl)-D-glucosamine in the cytosol. UDP-N-acetylglucosamine 1-carboxyvinyltransferase (EC 2.5.1.7), encoded by SEEE4917_RS26695. MetaNetX MNXR55980.

Genes: SEEE4917_RS26855, SEEE4917_RS39325, SEEE4917_RS26845, SEEE4917_RS41750, SEEE4917_RS26840, SEEE4917_RS38595, SEEE4917_RS39330, 910413.3.216.peg, 910413.3.62.peg, SEEE4917_RS37160, SEEE4917_RS37155, SEEE4917_RS39670, SEEE4917_RS38585, SEEE4917_RS37860, SEEE4917_RS26695, 910413.3.215_5_4.peg